De Novo Triacylglycerol Biosynthesis TG(20:2(11Z,14Z)/22:4(7Z,10Z,13Z,16Z)/20:4(5Z,8Z,11Z,14Z)) (SMP0034788, PW035690)

Organism: Homo sapiens
Category: Metabolite Pathway / Metabolic

Summary
A triglyceride (TG, triacylglycerol, TAG, or triacylglyceride) is an ester derived from glycerol and three fatty acids. Triglycerides are the main constituents of body fat in humans and other animals, as well as vegetable fat. They are also present in the blood to enable the bidirectional transference of adipose fat and blood glucose from the liver, and are a major component of human skin oils. (Wikipedia) De novo biosynthesis of triglycerides is also known as the phosphatidic acid pathway, and it is mainly associated with the liver and adipose tissue. All membrane-localized enzymes are coloured dark green in the image. First, dihydroxyacetone phosphate (or glycerone phosphate) from glycolysis is used by the cytosolic enzyme glycerol-3-phosphate dehydrogenase [NAD(+)] to synthesize sn-glycerol 3-phosphate. Second, the mitochondrial outer membrane enzyme glycerol-3-phosphate acyltransferase esterifies an acyl-group to the sn-1 position of sn-glycerol 3-phosphate to form 1-acyl-sn-glycerol 3-phosphate (lysophosphatidic acid or LPA). The next three steps are localized to the endoplasmic reticulum membrane. The enzyme 1-acyl-sn-glycerol-3-phosphate acyltransferase converts LPA into phosphatidic acid (1,2-diacyl-sn-glycerol 3-phosphate) by esterifying an acyl-group to the sn-2 position of the glycerol backbone. Next, magnesium-dependent phosphatidate phosphatase catalyzes the conversion of phosphatidic acid into diacylglycerol. Last, the enzyme diacylglycerol O-acyltransferase synthesizes triacylglycerol from diacylglycerol and a fatty acyl-CoA.

Steps
1. NADH + Dihydroxyacetone phosphate + Hydrogen Ion => NAD + Glycerol 3-phosphate; catalysed by Glycerol-3-phosphate dehydrogenase [NAD(+)], cytoplasmic (GPD1)
2. Eicosadienoyl-CoA + Glycerol 3-phosphate => Coenzyme A + LPA(20:2(11Z,14Z)/0:0); catalysed by Glycerol-3-phosphate acyltransferase 1, mitochondrial (GPAM)
3. Adrenoyl-CoA + LPA(20:2(11Z,14Z)/0:0) => Coenzyme A + PA(20:2(11Z,14Z)/22:4(7Z,10Z,13Z,16Z)); catalysed by 1-acyl-sn-glycerol-3-phosphate acyltransferase alpha (AGPAT1)
4. Water + PA(20:2(11Z,14Z)/22:4(7Z,10Z,13Z,16Z)) => DG(20:2(11Z,14Z)/22:4(7Z,10Z,13Z,16Z)/0:0) + Phosphate; catalysed by Phosphatidate phosphatase LPIN1 (LPIN1)
5. DG(20:2(11Z,14Z)/22:4(7Z,10Z,13Z,16Z)/0:0) + Arachidonyl-CoA => Coenzyme A + TG(20:2(11Z,14Z)/22:4(7Z,10Z,13Z,16Z)/20:4(5Z,8Z,11Z,14Z)); catalysed by Diacylglycerol O-acyltransferase 1 (DGAT1)

Linked pathways
Glycolysis via Dihydroxyacetone phosphate

Proteins
Glycerol-3-phosphate acyltransferase 1, mitochondrial (GPAM, Q9HCL2); Glycerol-3-phosphate dehydrogenase [NAD(+)], cytoplasmic (GPD1, P21695); 1-acyl-sn-glycerol-3-phosphate acyltransferase alpha (AGPAT1, Q99943); Diacylglycerol O-acyltransferase 1 (DGAT1, O75907); Phosphatidate phosphatase LPIN1 (LPIN1, Q14693)

Metabolites
Adrenoyl-CoA; Arachidonyl-CoA; Coenzyme A; DG(20:2(11Z,14Z)/22:4(7Z,10Z,13Z,16Z)/0:0); Dihydroxyacetone phosphate; Eicosadienoyl-CoA; Glycerol 3-phosphate; Hydrogen Ion; LPA(20:2(11Z,14Z)/0:0); NAD; NADH; PA(20:2(11Z,14Z)/22:4(7Z,10Z,13Z,16Z)); Phosphate; TG(20:2(11Z,14Z)/22:4(7Z,10Z,13Z,16Z)/20:4(5Z,8Z,11Z,14Z)); Water

References
PMID 18238778, PMID 21873652, PMID 16214399, PMID 8944226, PMID 24549054, PMID 7772607, PMID 14702039, PMID 17974005